panAcinetobacter_johnsonii (opencobra/cobratoolbox): genome-scale metabolic model of an organism or community that the file does not name
File panAcinetobacter_johnsonii.mat in the GitHub repository opencobra/cobratoolbox.
Created by DEMETER, Molecular Systems Physiology group

The model has 1446 reactions, 1208 metabolites and 859 genes. Metabolites by compartment: cytosol 1058, extracellular space 150.

Subsystems (reactions, genes):
- Glycerophospholipid metabolism: 185, 27
- Transport, extracellular: 168, 100
- Exchange/demand reaction: 159, 107
- Fatty acid synthesis: 146, 22
- Nucleotide interconversion: 63, 36
- Valine, leucine, and isoleucine metabolism: 35, 39
- Folate metabolism: 31, 23
- Lipopolysaccharide biosynthesis: 30, 15
- Arginine and proline metabolism: 28, 24
- Glycolysis/gluconeogenesis: 26, 29
- Citric acid cycle: 25, 29
- Cell wall biosynthesis: 25, 21
- Methionine and cysteine metabolism: 22, 24
- Reactions with no subsystem: 22, 38
- NAD metabolism: 21, 16
- Ubiquinone and other terpenoid-quinone biosynthesis: 19, 13
- Glycine, serine, alanine, and threonine metabolism: 19, 27
- Peptide metabolism: 18, 4
- Pyruvate metabolism: 17, 21
- Terpenoid backbone biosynthesis: 16, 9
- Phenylalanine metabolism: 16, 23
- Biotin metabolism: 15, 12
- Vitamin B6 metabolism: 14, 13
- Histidine metabolism: 14, 14
- Propanoate metabolism: 13, 18
- Tryptophan metabolism: 13, 18
- Vitamin B12 metabolism: 13, 8
- Vitamin B2 metabolism: 13, 15
- Pentose phosphate pathway: 13, 9
- Purine synthesis: 12, 12
- Pyrimidine synthesis: 12, 19
- CoA synthesis: 11, 9
- Purine catabolism: 11, 8
- Thiamine metabolism: 11, 9
- Glyoxylate and dicarboxylate metabolism: 11, 13
- Benzoate degradation: 10, 13
- Tyrosine metabolism: 10, 12
- Glutamate metabolism: 10, 11
- Fatty acid oxidation: 10, 11
- Pyrimidine catabolism: 10, 8
- Lysine metabolism: 9, 6
- Butanoate metabolism: 9, 13
- Heme synthesis: 9, 8
- Alanine and aspartate metabolism: 8, 14
- Sulfur metabolism: 7, 10
- Aminosugar metabolism: 6, 9
- Cholesterol metabolism: 6, 4
- Fructose and mannose metabolism: 6, 7
- Beta-alanine metabolism: 5, 4
- Pentose and glucuronate interconversions: 5, 7
- Urea cycle: 5, 5
- Unassigned: 5, 4
- Nucleotide salvage pathway: 4, 3
- Glutathione metabolism: 4, 7
- Nitrogen metabolism: 4, 2
- Oxidative phosphorylation: 3, 5
- Galactose metabolism: 3, 6
- Tetrahydrobiopterin metabolism: 3, 2
- Inositol phosphate metabolism: 3, 1
- ROS detoxification: 3, 8
- Aminobenzoate degradation: 2, 4
- Methane metabolism: 2, 2
- Nucleotide sugar metabolism: 2, 1
- tRNA Charging: 2, 2
- Miscellaneous: 2, 6
- Others: 2, 2
- Bile acid synthesis: 2, 7
- Starch and sucrose metabolism: 2, 4
- Biosynthesis of siderophore group nonribosomal peptides: 1, 1
- CoA catabolism: 1, 1
- Vitamin A metabolism: 1, 6
- Selenoamino acid metabolism: 1, 1
- Naphthalene degradation: 1, 2
- Steroid metabolism: 1, 1

Biomass reaction biomassPan: 0.0030965 10-Formyltetrahydrofolate + 0.0030965 2-Demethylmenaquinone 8 + 0.0030965 5-Methyltetrahydrofolate + 0.0030965 acyl carrier protein + 0.025011 Peptidoglycan polymer (n subunits) + 0.0030965 Adenosylcobalamin + 0.42793 L-alanine + 0.0030965 S-Adenosyl-L-methionine + 0.2467 L-arginine + 0.20083 L-asparagine + 0.20083 L-aspartate + 40.1102 ATP + 0.0030965 calcium(2+) + 0.0030965 Chloride + 0.010648 cardiolipin (tetraoctadecanoyl, n-C18:0) + 0.010648 cardiolipin (14-methyl-hexadecanoyl, anteiso-C17) + 0.010648 cardiolipin (15-methyl-hexadecanoyl, iso-C17) + 0.0030965 Coenzyme A + 0.0030965 Co2+ + 0.025011 core oligosaccharide lipid A + 0.084104 CTP + 0.0030965 Cu2+ + 0.076146 L-cysteine + 0.019357 dATP + 0.012687 dCTP + 0.012687 dGTP + DNA replication + 0.019357 dTTP + 0.0030965 Flavin adenine dinucleotide oxidized + 0.0030965 Fe2+ + 0.0030965 Fe3+ + 0.21909 L-glutamine + 0.21909 L-glutamate + 0.50987 Glycine + 0.0030965 Reduced glutathione + 0.13541 GTP + 35.5403 Water + 0.079264 L-histidine + 0.2418 L-isoleucine + 0.0030965 potassium + 0.37539 L-leucine + 0.28544 L-lysine + 0.1278 L-methionine + 0.0030965 magnesium + 0.0030965 Mn2+ + 0.0030965 Menaquinone 8 + 0.0030965 Nicotinamide adenine dinucleotide + 0.0030965 Nicotinamide adenine dinucleotide phosphate + 0.010648 phosphatidylethanolamine (dioctadecanoyl, n-C18:0) + 0.010648 Phosphatidylethanolamine (14-methyl-hexadecanoyl, anteiso-C17) + 0.010648 Phosphatidylethanolamine (15-methyl-hexadecanoyl, iso-C17) + 0.010648 Phosphatidylglycerol (dioctadecanoyl, n-C18:0) + 0.010648 Phosphatidylglycerol (14-methyl-hexadecanoyl, anteiso-C17) + 0.010648 Phosphatidylglycerol (15-methyl-hexadecanoyl, iso-C17) + 0.15452 L-phenylalanine + 0.0030965 Protoheme + 0.18435 L-proline + Protein biosynthesis + 0.0030965 Putrescine + 0.0030965 Pyridoxal 5-phosphate + 0.0030965 Ubiquinone-8 + 0.0030965 Riboflavin + RNA transcription + 0.17946 L-serine + 0.0030965 Siroheme + 0.0030965 sulfate + 0.0030965 Spermidine + 0.0030965 5,6,7,8-Tetrahydrofolate + 0.0030965 Thiamine diphosphate + 0.21107 L-threonine + 0.047202 L-tryptophan + 0.12068 L-tyrosine + 0.025011 Undecaprenyl diphosphate + 0.090832 UTP + 0.35223 L-valine + 0.0030965 Zinc => 0.025011 Peptidoglycan polymer (n-1 subunits) + 40 ADP + 0.0030965 apoprotein + Produced biomass + 0.0030965 Cobinamide + 0.0030965 5,6-Dimethylbenzimidazole + 40 proton + 39.9969 hydrogenphosphate + 0.48461 Diphosphate